# Photosynthesis - Diaphorobacter sp. LI3
KEGG pathway dil00195
Organism: Diaphorobacter sp. LI3
Genes are placed on KEGG's reference pathway by orthology. The organism may not use every step.
Only part of this genome's gene assignments is listed here.
Class: Metabolism > Energy metabolism

Photosynthesis in green plants and specialized bacteria is the process of utilizing light energy to synthesize organic compounds from carbon dioxide and water. It consists of the light dependent part (light reaction) and the light independent part (dark reaction, carbon fixation). The light reaction takes place in thylakoid, a membrane-bound compartment inside chloroplasts and cyanobacteria. The light energy is used by photosystems I and II to generate proton motive force and reducing power (NADPH or NADH). The proton motive force is used by ATP synthase to generate ATP, essentially in the same way as the mitochondrial respiratory chain. The supplies of ATP and NAD(P)H are then used to fix carbon dioxide.

Genes:
* atpA (MRB47_01610): F-type H+/Na+-transporting ATPase subunit alpha [K02111; EC 7.1.2.2, 7.2.2.1]

Modules complete in this genome:
* F-type ATPase, prokaryotes and chloroplasts (M00157)
